KBase model GCF_000014125.1: Glycerophospholipid metabolism
Organism: Clostridium novyi NT
48 reactions and 9 genes.
The model file names no subsystems; reactions are grouped by the subsystem or pathway that their identifiers have in BiGG, VMH, KEGG or MetaCyc, so a group may be only a fragment of its pathway.

reaction | equation | compartment | EC | gene rule | PMID
rxn08296_c0: diacylglycerol kinase (n-C14:1) | ATP + 1,2-Diacyl-sn-glycerol ditetradec-7-enoyl <-> ADP + 1,2-ditetradec-7-enoyl-sn-glycerol 3-phosphate | cytosol | 2.7.1.107 | NT01CX_RS07920 | -
rxn08308_c0: CDP-diacylglycerol synthetase (n-C14:1) | CTP + 1,2-ditetradec-7-enoyl-sn-glycerol 3-phosphate <-> PPi + H+ + CDP-1,2-ditetradec-7-enoylglycerol | cytosol | 2.7.7.41 | NT01CX_RS06270 | -
rxn09110_c0: Phosphatidylglycerol synthase (n-C14:1) | Glycerol-3-phosphate + CDP-1,2-ditetradec-7-enoylglycerol <-> CMP + Phosphatidylglycerophosphate ditetradec-7-enoyl | cytosol | 2.7.8.5 | pgsA [NT01CX_RS06170] | -
rxn09207_c0: Phosphatidylserine syntase (n-C14:1) | L-Serine + CDP-1,2-ditetradec-7-enoylglycerol -> CMP + 2 H+ + phosphatidylserine ditetradec-7-enoyl | cytosol | 2.7.8.8 | pssA [NT01CX_RS02565] | -
rxn08669_c0: Glycerophosphodiester phosphodiesterase (Glycerophosphoglycerol) | H2O + Glycerophosphoglycerol -> H+ + Glycerol-3-phosphate + Glycerol | cytosol | 3.1.4.46 | NT01CX_RS08655 and NT01CX_RS11750 | -
rxn08551_c0: glycerol-3-phosphate acyltransferase (C18:0) | H+ + Glycerol-3-phosphate + Octadecanoyl-ACP -> ACP + 1-octadecanoyl-sn-glycerol 3-phosphate | cytosol | 2.3.1.15 | plsX [NT01CX_RS06635] | -
rxn08088_c0: 1-octadecanoyl-sn-glycerol 3-phosphate O-acyltransferase (n-C18:0) | 2 H+ + Octadecanoyl-ACP + 1-octadecanoyl-sn-glycerol 3-phosphate -> ACP + 1,2-dioctadecanoyl-sn-glycerol 3-phosphate | cytosol | 2.3.1.51 | NT01CX_RS08385 and NT01CX_RS02610 | -
rxn08311_c0: CDP-diacylglycerol synthetase (n-C18:0) | CTP + 1,2-dioctadecanoyl-sn-glycerol 3-phosphate <-> PPi + H+ + CDP-1,2-dioctadecanoylglycerol | cytosol | 2.7.7.41 | NT01CX_RS06270 | -
rxn09210_c0: Phosphatidylserine syntase (n-C18:0) | L-Serine + CDP-1,2-dioctadecanoylglycerol -> CMP + 2 H+ + phosphatidylserine dioctadecanoyl | cytosol | 2.7.8.8 | pssA [NT01CX_RS02565] | -
rxn09202_c0: Phosphatidylserine decarboxylase (n-C18:0) | 2 H+ + phosphatidylserine dioctadecanoyl -> CO2 + phosphatidylethanolamine dioctadecanoyl | cytosol | 4.1.1.65 | - | -
rxn09113_c0: Phosphatidylglycerol synthase (n-C18:0) | Glycerol-3-phosphate + CDP-1,2-dioctadecanoylglycerol <-> CMP + Phosphatidylglycerophosphate dioctadecanoyl | cytosol | 2.7.8.5 | pgsA [NT01CX_RS06170] | -
rxn09106_c0: phosphatidylglycerol phosphate phosphatase (n-C18:0) | H2O + Phosphatidylglycerophosphate dioctadecanoyl -> Phosphate + H+ + Phosphatidylglycerol dioctadecanoyl | cytosol | 3.1.3.27 | - | -
rxn08299_c0: diacylglycerol kinase (n-C18:0) | ATP + 1,2-Diacyl-sn-glycerol dioctadecanoyl <-> ADP + 1,2-dioctadecanoyl-sn-glycerol 3-phosphate | cytosol | 2.7.1.107 | NT01CX_RS07920 | -
rxn09111_c0: Phosphatidylglycerol synthase (n-C16:0) | Glycerol-3-phosphate + CDP-1,2-dihexadecanoylglycerol <-> CMP + Phosphatidylglycerophosphate dihexadecanoyl | cytosol | 2.7.8.5 | pgsA [NT01CX_RS06170] | -
rxn09114_c0: Phosphatidylglycerol synthase (n-C18:1) | Glycerol-3-phosphate + CDP-1,2-dioctadec-11-enoylglycerol <-> CMP + Phosphatidylglycerophosphate dioctadec-11-enoyl | cytosol | 2.7.8.5 | pgsA [NT01CX_RS06170] | -
rxn08546_c0: glycerol-3-phosphate acyltransferase (C12:0) | Glycerol-3-phosphate + Dodecanoyl-ACP -> ACP + 1-dodecanoyl-sn-glycerol 3-phosphate | cytosol | 2.3.1.15 | plsX [NT01CX_RS06635] | -
rxn08083_c0: 1-tetradecanoyl-sn-glycerol 3-phosphate O-acyltransferase (n-C12:0) | H+ + Dodecanoyl-ACP + 1-dodecanoyl-sn-glycerol 3-phosphate -> ACP + 1,2-didodecanoyl-sn-glycerol 3-phosphate | cytosol | 2.3.1.51 | NT01CX_RS08385 and NT01CX_RS02610 | -
rxn08306_c0: CDP-diacylglycerol synthetase (n-C12:0) | CTP + 1,2-didodecanoyl-sn-glycerol 3-phosphate <-> PPi + H+ + CDP-1,2-didodecanoylglycerol | cytosol | 2.7.7.41 | NT01CX_RS06270 | -
rxn09205_c0: Phosphatidylserine syntase (n-C12:0) | L-Serine + CDP-1,2-didodecanoylglycerol -> CMP + 2 H+ + phosphatidylserine didodecanoyl | cytosol | 2.7.8.8 | pssA [NT01CX_RS02565] | -
rxn09108_c0: Phosphatidylglycerol synthase (n-C12:0) | Glycerol-3-phosphate + CDP-1,2-didodecanoylglycerol <-> CMP + Phosphatidylglycerophosphate didodecanoyl | cytosol | 2.7.8.5 | pgsA [NT01CX_RS06170] | -
rxn08294_c0: diacylglycerol kinase (n-C12:0) | ATP + 1,2-Diacyl-sn-glycerol didodecanoyl <-> ADP + 1,2-didodecanoyl-sn-glycerol 3-phosphate | cytosol | 2.7.1.107 | NT01CX_RS07920 | -
rxn08547_c0: glycerol-3-phosphate acyltransferase (C14:0) | Glycerol-3-phosphate + Myristoyl-ACP -> ACP + 1-tetradecanoyl-sn-glycerol 3-phosphate | cytosol | 2.3.1.15 | plsX [NT01CX_RS06635] | -
rxn08084_c0: 1-tetradecanoyl-sn-glycerol 3-phosphate O-acyltransferase (n-C14:0) | H+ + Myristoyl-ACP + 1-tetradecanoyl-sn-glycerol 3-phosphate -> ACP + 1,2-ditetradecanoyl-sn-glycerol 3-phosphate | cytosol | 2.3.1.51 | NT01CX_RS08385 and NT01CX_RS02610 | -
rxn08307_c0: CDP-diacylglycerol synthetase (n-C14:0) | CTP + 1,2-ditetradecanoyl-sn-glycerol 3-phosphate <-> PPi + H+ + CDP-1,2-ditetradecanoylglycerol | cytosol | 2.7.7.41 | NT01CX_RS06270 | -
rxn09206_c0: Phosphatidylserine syntase (n-C14:0) | L-Serine + CDP-1,2-ditetradecanoylglycerol -> CMP + 2 H+ + phosphatidylserine ditetradecanoyl | cytosol | 2.7.8.8 | pssA [NT01CX_RS02565] | -
rxn09109_c0: Phosphatidylglycerol synthase (n-C14:0) | Glycerol-3-phosphate + CDP-1,2-ditetradecanoylglycerol <-> CMP + Phosphatidylglycerophosphate ditetradecanoyl | cytosol | 2.7.8.5 | pgsA [NT01CX_RS06170] | -
rxn08295_c0: diacylglycerol kinase (n-C14:0) | ATP + 1,2-Diacyl-sn-glycerol ditetradecanoyl <-> ADP + 1,2-ditetradecanoyl-sn-glycerol 3-phosphate | cytosol | 2.7.1.107 | NT01CX_RS07920 | -
rxn08552_c0: glycerol-3-phosphate acyltransferase (C18:1) | 2 H+ + Glycerol-3-phosphate + Octadecenoyl-ACP -> ACP + 1-octadec-11-enoyl-sn-glycerol 3-phosphate | cytosol | 2.3.1.15 | plsX [NT01CX_RS06635] | -
rxn08089_c0: 1-octadec-7-enoyl-sn-glycerol 3-phosphate O-acyltransferase (n-C18:1) | H+ + Octadecenoyl-ACP + 1-octadec-11-enoyl-sn-glycerol 3-phosphate -> ACP + 1,2-dioctadec-11-enoyl-sn-glycerol 3-phosphate | cytosol | 2.3.1.51 | NT01CX_RS08385 and NT01CX_RS02610 | -
rxn08300_c0: diacylglycerol kinase (n-C18:1) | ATP + 1,2-Diacyl-sn-glycerol dioctadec-11-enoyl <-> ADP + 1,2-dioctadec-11-enoyl-sn-glycerol 3-phosphate | cytosol | 2.7.1.107 | NT01CX_RS07920 | -
rxn08312_c0: CDP-diacylglycerol synthetase (n-C18:1) | CTP + 1,2-dioctadec-11-enoyl-sn-glycerol 3-phosphate <-> PPi + H+ + CDP-1,2-dioctadec-11-enoylglycerol | cytosol | 2.7.7.41 | NT01CX_RS06270 | -
rxn09211_c0: Phosphatidylserine syntase (n-C18:1) | L-Serine + CDP-1,2-dioctadec-11-enoylglycerol -> CMP + 2 H+ + phosphatidylserine dioctadec-11-enoyl | cytosol | 2.7.8.8 | pssA [NT01CX_RS02565] | -
rxn08548_c0: glycerol-3-phosphate acyltransferase (C14:1) | 2 H+ + Glycerol-3-phosphate + Tetradecenoyl-ACP -> ACP + 1-tetradec-7-enoyl-sn-glycerol 3-phosphate | cytosol | 2.3.1.15 | plsX [NT01CX_RS06635] | -
rxn08085_c0: 1-tetradec-7-enoyl-sn-glycerol 3-phosphate O-acyltransferase (n-C14:1) | H+ + Tetradecenoyl-ACP + 1-tetradec-7-enoyl-sn-glycerol 3-phosphate -> ACP + 1,2-ditetradec-7-enoyl-sn-glycerol 3-phosphate | cytosol | 2.3.1.51 | NT01CX_RS08385 and NT01CX_RS02610 | -
rxn08550_c0: glycerol-3-phosphate acyltransferase (C16:1) | 2 H+ + Glycerol-3-phosphate + Hexadecenoyl-ACP -> ACP + 1-hexadec-9-enoyl-sn-glycerol 3-phosphate | cytosol | 2.3.1.15 | plsX [NT01CX_RS06635] | -
rxn08087_c0: 1-hexadec-7-enoyl-sn-glycerol 3-phosphate O-acyltransferase (n-C16:1) | H+ + Hexadecenoyl-ACP + 1-hexadec-9-enoyl-sn-glycerol 3-phosphate -> ACP + 1,2-dihexadec-9-enoyl-sn-glycerol 3-phosphate | cytosol | 2.3.1.51 | NT01CX_RS08385 and NT01CX_RS02610 | -
rxn08310_c0: CDP-diacylglycerol synthetase (n-C16:1) | CTP + 1,2-dihexadec-9-enoyl-sn-glycerol 3-phosphate <-> PPi + H+ + CDP-1,2-dihexadec-9-enoylglycerol | cytosol | 2.7.7.41 | NT01CX_RS06270 | -
rxn09209_c0: Phosphatidylserine syntase (n-C16:1) | L-Serine + CDP-1,2-dihexadec-9-enoylglycerol -> CMP + 2 H+ + phosphatidylserine dihexadec-9-enoyl | cytosol | 2.7.8.8 | pssA [NT01CX_RS02565] | -
rxn09112_c0: Phosphatidylglycerol synthase (n-C16:1) | Glycerol-3-phosphate + CDP-1,2-dihexadec-9-enoylglycerol <-> CMP + Phosphatidylglycerophosphate dihexadec-9-enoyl | cytosol | 2.7.8.5 | pgsA [NT01CX_RS06170] | -
rxn08298_c0: diacylglycerol kinase (n-C16:1) | ATP + 1,2-Diacyl-sn-glycerol dihexadec-9-enoyl <-> ADP + 1,2-dihexadec-9-enoyl-sn-glycerol 3-phosphate | cytosol | 2.7.1.107 | NT01CX_RS07920 | -
rxn08549_c0: glycerol-3-phosphate acyltransferase (C16:0) | 2 H+ + Glycerol-3-phosphate + Palmitoyl-ACP -> ACP + 1-hexadecanoyl-sn-glycerol 3-phosphate | cytosol | 2.3.1.15 | plsX [NT01CX_RS06635] | -
rxn08086_c0: 1-hexadecanoyl-sn-glycerol 3-phosphate O-acyltransferase (n-C16:0) | H+ + Palmitoyl-ACP + 1-hexadecanoyl-sn-glycerol 3-phosphate -> ACP + 1,2-dihexadecanoyl-sn-glycerol 3-phosphate | cytosol | 2.3.1.51 | NT01CX_RS08385 and NT01CX_RS02610 | -
rxn08297_c0: diacylglycerol kinase (n-C16:0) | ATP + 1,2-Diacyl-sn-glycerol dihexadecanoyl <-> ADP + 1,2-dihexadecanoyl-sn-glycerol 3-phosphate | cytosol | 2.7.1.107 | NT01CX_RS07920 | -
rxn08309_c0: CDP-diacylglycerol synthetase (n-C16:0) | CTP + 1,2-dihexadecanoyl-sn-glycerol 3-phosphate <-> PPi + H+ + CDP-1,2-dihexadecanoylglycerol | cytosol | 2.7.7.41 | NT01CX_RS06270 | -
rxn09208_c0: Phosphatidylserine syntase (n-C16:0) | L-Serine + CDP-1,2-dihexadecanoylglycerol -> CMP + 2 H+ + phosphatidylserine dihexadecanoyl | cytosol | 2.7.8.8 | pssA [NT01CX_RS02565] | -
rxn00621_c0: CTP:sn-glycerol-3-phosphate cytidylyltransferase | CTP + Glycerol-3-phosphate -> PPi + CDPglycerol | cytosol | 2.7.7.39 | - | -
rxn00758_c0: sn-Glycero-3-phosphocholine glycerophosphohydrolase | H2O + Glycerophosphocholine -> H+ + Glycerol-3-phosphate + Choline | cytosol | 3.1.4.2, 3.1.4.46 | NT01CX_RS08655 and NT01CX_RS11750 | -
rxn01073_c0: sn-Glycero-3-phosphoethanolamine glycerophosphohydrolase | H2O + Glycerophosphoethanolamine -> H+ + Glycerol-3-phosphate + Aminoethanol | cytosol | 3.1.4.2, 3.1.4.46 | NT01CX_RS11750 and NT01CX_RS08655 | -

Genes: NT01CX_RS08385, NT01CX_RS02610, NT01CX_RS07920, NT01CX_RS06270, pssA, NT01CX_RS08655, NT01CX_RS11750, plsX, pgsA